dolichol and dolichyl phosphate biosynthesis in an organism or community that the file does not name
Subsystem of Mergem of  translated to metanetx (mergem v1.1.0) (natJimenez/eukaryo_methods), a genome-scale metabolic model of an organism or community that the file does not name. It holds 3 reactions and 5 genes.

reaction | equation | compartment | EC | gene rule | PMID
dehydrodolichyl diphosphate synthase | (2E,6E)-farnesyl diphosphate + 13 isopentenyl diphosphate -> di-trans, poly-cis-polyprenyl diphosphate (C80) + 13 diphosphate | cytosol | - | gp_EGW__ONE____ZERO____ONE____EIGHT____FIVE______FOUR____SIX______ONE__ or gp_EGW__ZERO____TWO____SIX____ONE____ZERO______FOUR____SIX______ONE__ or gp_EGW__ONE____ZERO____THREE____SIX____ZERO______FOUR____SIX______ONE__ | -
polyprenol reductase | a di-trans, poly-cis-polyprenol + NADPH + H+ -> a dolichol + NADP+ | cytosol | - | gp_EGV__NINE____ONE____NINE____NINE____SIX______FOUR____SIX______ONE__ | -
dolichol kinase | a dolichol + CTP -> a dolichyl phosphate + H+ + CDP | cytosol | - | gp_EGW__ONE____FOUR____ONE____SIX____ONE______FOUR____SIX______ONE__ | -